One subsystem of AGORA2 Staphylococcus aureus subsp aureus CIG1605, a genome-scale metabolic model of Staphylococcus aureus subsp aureus CIG1605, version 2.01: 5 reactions and 6 genes.

reaction | equation | compartment | EC | gene rule | PMID
Hydroxymethylglutaryl CoA synthase | CoA + H+ + Hydroxymethylglutaryl-CoA <-> Acetoacetyl-CoA + Acetyl-CoA + H2O | cytosol | 2.3.3.10 | DH35_RS18535 or DH35_RS06335 | -
Mevalonate Kinase (ATP) Cytosol | ATP + (R)-mevalonate -> (R)-5-phosphonatomevalonate(3-) + ADP + H+ | cytosol | - | DH35_RS09995 | -
Phosphomevalonate Kinase, Cytosol | (R)-5-phosphonatomevalonate(3-) + ATP -> (R)-5-Diphosphomevalonate + ADP | cytosol | - | DH35_RS10005 | -
Diphosphomevalonate Decarboxylase, Cytosol | (R)-5-Diphosphomevalonate + ATP -> ADP + CO2 + Isopentenyl diphosphate + phosphate | cytosol | - | DH35_RS10000 | -
Isopentenyl-Diphosphate D-Isomerase | Isopentenyl diphosphate <-> Dimethylallyl diphosphate | cytosol | 5.3.3.2 | DH35_RS05400 | -

Subsystem: Squalene and cholesterol synthesis